A KEGG organism pathway
Organism: Vreelandella aquamarina SCSIO 43005 (Prokaryotes > Bacteria > other Gammaproteobacteria > Vreelandella) (part 2 of 8)
Derived from the reference map by orthology, which does not show that the pathway is active here.

## Reaction sequence 7
Step 6: N-Succinyl-2-L-amino-6-oxoheptanedioate <=> N-Succinyl-LL-2,6-diaminoheptanedioate. N-Succinyl-LL-2,6-diaminoheptanedioate + 2-Oxoglutarate <=> N-Succinyl-2-L-amino-6-oxoheptanedioate + L-Glutamate (R04475, EC 2.6.1.17). Catalysed by acetylornithine/N-succinyldiaminopimelate aminotransferase: CTT34_13465; N-succinyldiaminopimelate aminotransferase: dapC (CTT34_02780).
Step 7: N-Succinyl-LL-2,6-diaminoheptanedioate <=> LL-2,6-Diaminoheptanedioate. N-Succinyl-LL-2,6-diaminoheptanedioate + H2O <=> Succinate + LL-2,6-Diaminoheptanedioate (R02734, EC 3.5.1.18). Catalysed by succinyl-diaminopimelate desuccinylase: CTT34_02765.
Step 8: LL-2,6-Diaminoheptanedioate <=> meso-2,6-Diaminoheptanedioate (R02735, EC 5.1.1.7). Catalysed by diaminopimelate epimerase: CTT34_17475.
Step 9: meso-2,6-Diaminoheptanedioate <=> L-Lysine. meso-2,6-Diaminoheptanedioate <=> L-Lysine + CO2 (R00451, EC 4.1.1.20). Catalysed by diaminopimelate decarboxylase: lysA (CTT34_17480).

## Reaction sequence 8
Step 1: Cob(II)yrinate a,c diamide <=> Adenosyl cobyrinate a,c diamide. 2 ATP + 2 Cob(II)yrinate a,c diamide + [Reduced NADPH---hemoprotein reductase] <=> 2 Triphosphate + 2 Adenosyl cobyrinate a,c diamide + [Oxidized NADPH---hemoprotein reductase] (R12184, EC 2.5.1.17). Catalysed by cob(I)alamin adenosyltransferase: cobO (CTT34_07380), cobO (CTT34_11710).
Step 2: Adenosyl cobyrinate a,c diamide <=> Adenosyl cobyrinate hexaamide. Adenosyl cobyrinate a,c diamide + 4 L-Glutamine + 4 ATP + 4 H2O <=> Adenosyl cobyrinate hexaamide + 4 L-Glutamate + 4 Orthophosphate + 4 ADP (R05225, EC 6.3.5.10). Catalysed by adenosylcobyric acid synthase: CTT34_07510.
Step 3: Adenosyl cobyrinate hexaamide <=> Adenosyl cobinamide. ATP + Adenosyl cobyrinate hexaamide + (R)-1-Aminopropan-2-ol <=> ADP + Orthophosphate + Adenosyl cobinamide (R07302, EC 6.3.1.10). Catalysed by adenosylcobinamide-phosphate synthase: cobD (CTT34_07320).
Step 4: Adenosyl cobinamide <=> Adenosyl cobinamide phosphate. Adenosyl cobinamide + ATP <=> Adenosyl cobinamide phosphate + ADP (R05221, EC 2.7.1.156). Catalysed by adenosylcobinamide kinase / adenosylcobinamide-phosphate guanylyltransferase: CTT34_07330, CTT34_07345. Alternatively: Adenosyl cobinamide + GTP <=> Adenosyl cobinamide phosphate + GDP (R06558, EC 2.7.1.156). Catalysed by adenosylcobinamide kinase / adenosylcobinamide-phosphate guanylyltransferase: CTT34_07330, CTT34_07345.
Alternative to steps 3-4: Adenosyl cobyrinate hexaamide <=> Adenosyl cobinamide phosphate. Adenosyl cobyrinate hexaamide + D-1-Aminopropan-2-ol O-phosphate + ATP <=> Adenosyl cobinamide phosphate + ADP + Orthophosphate (R06529, EC 6.3.1.10). Catalysed by adenosylcobinamide-phosphate synthase: cobD.
Step 5: Adenosyl cobinamide phosphate <=> Adenosine-GDP-cobinamide. Adenosyl cobinamide phosphate + GTP <=> Adenosine-GDP-cobinamide + Diphosphate (R05222, EC 2.7.7.62). Catalysed by adenosylcobinamide kinase / adenosylcobinamide-phosphate guanylyltransferase: CTT34_07330, CTT34_07345.
Step 6: New starting compound: Dimethylbenzimidazole <=> N1-(5-Phospho-alpha-D-ribosyl)-5,6-dimethylbenzimidazole. Nicotinate D-ribonucleotide + Dimethylbenzimidazole <=> Nicotinate + N1-(5-Phospho-alpha-D-ribosyl)-5,6-dimethylbenzimidazole + H+ (R04148, EC 2.4.2.21). Catalysed by nicotinate-nucleotide--dimethylbenzimidazole phosphoribosyltransferase: cobT (CTT34_07315).
Step 7: N1-(5-Phospho-alpha-D-ribosyl)-5,6-dimethylbenzimidazole <=> alpha-Ribazole. N1-(5-Phospho-alpha-D-ribosyl)-5,6-dimethylbenzimidazole + H2O <=> alpha-Ribazole + Orthophosphate (R04594, EC 3.1.3.73). Catalysed by alpha-ribazole phosphatase: CTT34_01345, CTT34_07340.
Step 8: Adenosine-GDP-cobinamide + alpha-Ribazole <=> Cobamide coenzyme. Cobamide coenzyme + GMP <=> Adenosine-GDP-cobinamide + alpha-Ribazole (R05223, EC 2.7.8.26). Catalysed by adenosylcobinamide-GDP ribazoletransferase: cobS (CTT34_07335).

## Reaction sequence 9
Step 1: GTP <=> 2,5-Diamino-6-(5-phospho-D-ribosylamino)pyrimidin-4(3H)-one. GTP + 4 H2O <=> Formate + 2,5-Diamino-6-(5-phospho-D-ribosylamino)pyrimidin-4(3H)-one + 2 Orthophosphate (R00425, EC 3.5.4.25). Catalysed by GTP cyclohydrolase II: CTT34_04810, ribA (CTT34_17150); 3,4-dihydroxy 2-butanone 4-phosphate synthase / GTP cyclohydrolase II: ribB (CTT34_12440).
Step 2: 2,5-Diamino-6-(5-phospho-D-ribosylamino)pyrimidin-4(3H)-one <=> 5-Amino-6-(5'-phosphoribosylamino)uracil. 2,5-Diamino-6-(5-phospho-D-ribosylamino)pyrimidin-4(3H)-one + H2O <=> 5-Amino-6-(5'-phosphoribosylamino)uracil + Ammonia (R03459, EC 3.5.4.26). Catalysed by diaminohydroxyphosphoribosylaminopyrimidine deaminase / 5-amino-6-(5-phosphoribosylamino)uracil reductase: CTT34_04805, ribD (CTT34_12445).
Step 3: 5-Amino-6-(5'-phosphoribosylamino)uracil <=> 5-Amino-6-(5'-phospho-D-ribitylamino)uracil. 5-Amino-6-(5'-phospho-D-ribitylamino)uracil + NADP+ <=> 5-Amino-6-(5'-phosphoribosylamino)uracil + NADPH + H+ (R03458, EC 1.1.1.193). Catalysed by diaminohydroxyphosphoribosylaminopyrimidine deaminase / 5-amino-6-(5-phosphoribosylamino)uracil reductase: CTT34_04805, ribD.
Step 4: 5-Amino-6-(5'-phospho-D-ribitylamino)uracil <=> 5-Amino-6-(1-D-ribitylamino)uracil. 5-Amino-6-(5'-phospho-D-ribitylamino)uracil + H2O <=> 5-Amino-6-(1-D-ribitylamino)uracil + Orthophosphate (R07280, EC 3.1.3.104). Catalysed by FMN hydrolase / 5-amino-6-(5-phospho-D-ribitylamino)uracil phosphatase: CTT34_17460.
Step 5: New starting compound: D-Ribulose 5-phosphate <=> L-3,4-Dihydroxybutan-2-one 4-phosphate. D-Ribulose 5-phosphate <=> L-3,4-Dihydroxybutan-2-one 4-phosphate + Formate (R07281, EC 4.1.99.12). Catalysed by 3,4-dihydroxy 2-butanone 4-phosphate synthase / GTP cyclohydrolase II: ribB.
Step 6: 5-Amino-6-(1-D-ribitylamino)uracil + L-3,4-Dihydroxybutan-2-one 4-phosphate <=> 6,7-Dimethyl-8-(D-ribityl)lumazine. 5-Amino-6-(1-D-ribitylamino)uracil + L-3,4-Dihydroxybutan-2-one 4-phosphate <=> 6,7-Dimethyl-8-(D-ribityl)lumazine + 2 H2O + Orthophosphate (R04457, EC 2.5.1.78). Catalysed by 6,7-dimethyl-8-ribityllumazine synthase: CTT34_12435.
Step 7: 6,7-Dimethyl-8-(D-ribityl)lumazine <=> Riboflavin. 2 6,7-Dimethyl-8-(D-ribityl)lumazine <=> Riboflavin + 5-Amino-6-(1-D-ribitylamino)uracil (R00066, EC 2.5.1.9). Catalysed by riboflavin synthase: CTT34_08115.
Step 8: Riboflavin <=> FMN. ATP + Riboflavin <=> ADP + FMN (R00549, EC 2.7.1.26). Catalysed by riboflavin kinase / FMN adenylyltransferase: CTT34_15690.
Step 9: FMN <=> FAD. ATP + FMN <=> Diphosphate + FAD (R00161, EC 2.7.7.2). Catalysed by riboflavin kinase / FMN adenylyltransferase: CTT34_15690.

## Reaction sequence 10 (genes listed for only part of it)
Step 1: 5-Phospho-alpha-D-ribose 1-diphosphate <=> 1-(5-Phospho-D-ribosyl)-ATP. 1-(5-Phospho-D-ribosyl)-ATP + Diphosphate <=> ATP + 5-Phospho-alpha-D-ribose 1-diphosphate (R01071, EC 2.4.2.17). Catalysed by ATP phosphoribosyltransferase: CTT34_11505; ATP phosphoribosyltransferase regulatory subunit: CTT34_11720.
Step 2: 1-(5-Phospho-D-ribosyl)-ATP <=> Phosphoribosyl-AMP. 1-(5-Phospho-D-ribosyl)-ATP + H2O <=> Phosphoribosyl-AMP + Diphosphate (R04035, EC 3.6.1.31). Catalysed by phosphoribosyl-ATP pyrophosphohydrolase: CTT34_15115.
Step 3: Phosphoribosyl-AMP <=> 5-(5-Phospho-D-ribosylaminoformimino)-1-(5-phosphoribosyl)-imidazole-4-carboxamide. Phosphoribosyl-AMP + H2O <=> 5-(5-Phospho-D-ribosylaminoformimino)-1-(5-phosphoribosyl)-imidazole-4-carboxamide (R04037, EC 3.5.4.19). Catalysed by phosphoribosyl-AMP cyclohydrolase: CTT34_09340.
Step 4: 5-(5-Phospho-D-ribosylaminoformimino)-1-(5-phosphoribosyl)-imidazole-4-carboxamide <=> N-(5'-Phospho-D-1'-ribulosylformimino)-5-amino-1-(5''-phospho-D-ribosyl)-4-imidazolecarboxamide (R04640, EC 5.3.1.16). Catalysed by phosphoribosylformimino-5-aminoimidazole carboxamide ribotide isomerase: hisA (CTT34_15490).
Step 5: N-(5'-Phospho-D-1'-ribulosylformimino)-5-amino-1-(5''-phospho-D-ribosyl)-4-imidazolecarboxamide <=> D-erythro-1-(Imidazol-4-yl)glycerol 3-phosphate. N-(5'-Phospho-D-1'-ribulosylformimino)-5-amino-1-(5''-phospho-D-ribosyl)-4-imidazolecarboxamide + L-Glutamine <=> D-erythro-1-(Imidazol-4-yl)glycerol 3-phosphate + 1-(5'-Phosphoribosyl)-5-amino-4-imidazolecarboxamide + L-Glutamate (R04558, EC 4.3.2.10). Catalysed by imidazole glycerol-phosphate synthase subunit HisF: CTT34_15495; imidazole glycerol-phosphate synthase subunit HisH: CTT34_15485.
Step 6: D-erythro-1-(Imidazol-4-yl)glycerol 3-phosphate <=> 3-(Imidazol-4-yl)-2-oxopropyl phosphate. D-erythro-1-(Imidazol-4-yl)glycerol 3-phosphate <=> 3-(Imidazol-4-yl)-2-oxopropyl phosphate + H2O (R03457, EC 4.2.1.19). Catalysed by imidazoleglycerol-phosphate dehydratase: CTT34_15480.
Step 7: 3-(Imidazol-4-yl)-2-oxopropyl phosphate <=> L-Histidinol phosphate. L-Histidinol phosphate + 2-Oxoglutarate <=> 3-(Imidazol-4-yl)-2-oxopropyl phosphate + L-Glutamate (R03243, EC 2.6.1.9). Catalysed by histidinol-phosphate aminotransferase: CTT34_03510, CTT34_15530.
Step 8: L-Histidinol phosphate <=> L-Histidinol. Reaction R03013. No gene is listed for this step.
Step 9: L-Histidinol <=> L-Histidinal. L-Histidinol + NAD+ <=> L-Histidinal + NADH + H+ (R03012, EC 1.1.1.23). Catalysed by histidinol dehydrogenase: hisD (CTT34_11500).
Step 10: L-Histidinal <=> L-Histidine. L-Histidinal + H2O + NAD+ <=> L-Histidine + NADH + H+ (R01163, EC 1.1.1.23). Catalysed by histidinol dehydrogenase: hisD.

## Reaction sequence 11
Step 1: L-Leucine <=> 4-Methyl-2-oxopentanoate. L-Leucine + 2-Oxoglutarate <=> 4-Methyl-2-oxopentanoate + L-Glutamate (R01090, EC 2.6.1.42). Catalysed by branched-chain amino acid aminotransferase: CTT34_03055.
Step 2: 4-Methyl-2-oxopentanoate + Enzyme N6-(lipoyl)lysine => [Dihydrolipoyllysine-residue (2-methylpropanoyl)transferase] S-(3-methylbutanoyl)dihydrolipoyllysine. 4-Methyl-2-oxopentanoate + Thiamin diphosphate <=> 3-Methyl-1-hydroxybutyl-ThPP + CO2 (R07601, EC 1.2.4.4). Catalysed by 2-oxoisovalerate dehydrogenase E1 component subunit alpha: CTT34_08575; 2-oxoisovalerate dehydrogenase E1 component subunit beta: CTT34_08580. Then: 3-Methyl-1-hydroxybutyl-ThPP + Enzyme N6-(lipoyl)lysine <=> [Dihydrolipoyllysine-residue (2-methylpropanoyl)transferase] S-(3-methylbutanoyl)dihydrolipoyllysine + Thiamin diphosphate (R07602, EC 1.2.4.4). Catalysed by 2-oxoisovalerate dehydrogenase E1 component subunit alpha: CTT34_08575; 2-oxoisovalerate dehydrogenase E1 component subunit beta: CTT34_08580.
Step 3: [Dihydrolipoyllysine-residue (2-methylpropanoyl)transferase] S-(3-methylbutanoyl)dihydrolipoyllysine <=> 3-Methylbutanoyl-CoA + Enzyme N6-(dihydrolipoyl)lysine. 3-Methylbutanoyl-CoA + Enzyme N6-(dihydrolipoyl)lysine <=> CoA + [Dihydrolipoyllysine-residue (2-methylpropanoyl)transferase] S-(3-methylbutanoyl)dihydrolipoyllysine (R04097, EC 2.3.1.168). Catalysed by 2-oxoisovalerate dehydrogenase E2 component (dihydrolipoyl transacylase): CTT34_08585.
Step 4: Enzyme N6-(dihydrolipoyl)lysine <=> Enzyme N6-(lipoyl)lysine. Reaction R07618 (lpdA), as in step 6 of reaction sequence 3.
Step 5: From the product of step 3: 3-Methylbutanoyl-CoA <=> 3-Methylcrotonyl-CoA. 3-Methylbutanoyl-CoA + FAD <=> 3-Methylcrotonyl-CoA + FADH2 (R04095, EC 1.3.8.4). Catalysed by isovaleryl-CoA dehydrogenase: CTT34_10880.
Step 6: 3-Methylcrotonyl-CoA <=> 3-Methylglutaconyl-CoA. ATP + 3-Methylcrotonyl-CoA + HCO3- <=> ADP + Orthophosphate + 3-Methylglutaconyl-CoA (R04138, EC 6.4.1.4). Catalysed by 3-methylcrotonyl-CoA carboxylase alpha subunit: CTT34_10895; 3-methylcrotonyl-CoA carboxylase beta subunit: CTT34_10885.
Step 7: 3-Methylglutaconyl-CoA <=> (S)-3-Hydroxy-3-methylglutaryl-CoA. (S)-3-Hydroxy-3-methylglutaryl-CoA <=> 3-Methylglutaconyl-CoA + H2O (R02085, EC 4.2.1.18). Catalysed by methylglutaconyl-CoA hydratase: CTT34_10890.
Step 8: (S)-3-Hydroxy-3-methylglutaryl-CoA <=> Acetoacetate. (S)-3-Hydroxy-3-methylglutaryl-CoA <=> Acetyl-CoA + Acetoacetate (R01360, EC 4.1.3.4). Catalysed by hydroxymethylglutaryl-CoA lyase: CTT34_10900, CTT34_16925.

## Reaction sequence 12
Step 1: Chorismate <=> 4-Hydroxybenzoate. 4-Hydroxybenzoate + Pyruvate <=> Chorismate (R01302, EC 4.1.3.40). Catalysed by chorismate lyase: CTT34_17810.
Step 2: 4-Hydroxybenzoate + all-trans-Polyprenyl diphosphate <=> 4-Hydroxy-3-polyprenylbenzoate. all-trans-Polyprenyl diphosphate + 4-Hydroxybenzoate <=> 4-Hydroxy-3-polyprenylbenzoate + Diphosphate (R05000, EC 2.5.1.39). Catalysed by 4-hydroxybenzoate polyprenyltransferase: ubiA (CTT34_17805).
Step 3: 4-Hydroxy-3-polyprenylbenzoate <=> 2-Polyprenylphenol. 2-Polyprenylphenol + CO2 <=> 4-Hydroxy-3-polyprenylbenzoate (R04985, EC 4.1.1.98). Catalysed by 4-hydroxy-3-polyprenylbenzoate decarboxylase: CTT34_02895; flavin prenyltransferase: CTT34_07655.
Step 4: 2-Polyprenylphenol <=> 2-Polyprenyl-6-hydroxyphenol. 2-Polyprenylphenol + NADPH + H+ + Oxygen <=> 2-Polyprenyl-6-hydroxyphenol + NADP+ + H2O (R08768, EC 1.14.13.240). Catalysed by 2-polyprenylphenol 6-hydroxylase: CTT34_00130.
Step 5: 2-Polyprenyl-6-hydroxyphenol <=> 2-Polyprenyl-6-methoxyphenol. 2-Polyprenyl-6-hydroxyphenol + S-Adenosyl-L-methionine <=> 2-Polyprenyl-6-methoxyphenol + S-Adenosyl-L-homocysteine (R08769, EC 2.1.1.222). Catalysed by 2-polyprenyl-6-hydroxyphenyl methylase / 3-demethylubiquinone-9 3-methyltransferase: CTT34_09425.
Step 6: 2-Polyprenyl-6-methoxyphenol <=> 2-Methoxy-6-all-trans-polyprenyl-1,4-benzoquinol. 2-Polyprenyl-6-methoxyphenol + Oxygen <=> 2-Methoxy-6-all-trans-polyprenyl-1,4-benzoquinol + H2O (R12658, EC 1.14.13.-). Catalysed by 2-octaprenyl-6-methoxyphenol hydroxylase: CTT34_00125.
Step 7: 2-Methoxy-6-all-trans-polyprenyl-1,4-benzoquinol <=> 5-Methoxy-2-methyl-3-(all-trans-polyprenyl)benzene-1,4-diol. S-Adenosyl-L-methionine + 2-Methoxy-6-all-trans-polyprenyl-1,4-benzoquinol <=> S-Adenosyl-L-homocysteine + 5-Methoxy-2-methyl-3-(all-trans-polyprenyl)benzene-1,4-diol (R09737, EC 2.1.1.201). Catalysed by demethylmenaquinone methyltransferase / 2-methoxy-6-polyprenyl-1,4-benzoquinol methylase: CTT34_15100.
Step 8: 5-Methoxy-2-methyl-3-(all-trans-polyprenyl)benzene-1,4-diol <=> 3-Demethylubiquinol. 5-Methoxy-2-methyl-3-(all-trans-polyprenyl)benzene-1,4-diol + Reduced acceptor + Oxygen <=> 3-Demethylubiquinol + Acceptor + H2O (R12067, EC 1.14.99.60). Catalysed by 3-demethoxyubiquinol 3-hydroxylase: CTT34_03570.
Step 9: 3-Demethylubiquinol <=> Ubiquinol. S-Adenosyl-L-methionine + 3-Demethylubiquinol <=> S-Adenosyl-L-homocysteine + Ubiquinol (R12657, EC 2.1.1.64). Catalysed by 2-polyprenyl-6-hydroxyphenyl methylase / 3-demethylubiquinone-9 3-methyltransferase: CTT34_09425.

## Reaction sequence 13
Step 1: Oxaloacetate + Propanoyl-CoA <=> 2-Methylcitrate. 2-Methylcitrate + CoA <=> Propanoyl-CoA + Oxaloacetate + H2O (R00931, EC 2.3.3.5). Catalysed by 2-methylcitrate synthase: CTT34_06475.
Step 2: 2-Methylcitrate <=> 2-Methyl-trans-aconitate. 2-Methylcitrate <=> 2-Methyl-trans-aconitate + H2O (R11263, EC 4.2.1.117). Catalysed by 2-methylcitrate dehydratase (2-methyl-trans-aconitate forming): CTT34_06480.
Step 3: 2-Methyl-trans-aconitate <=> (Z)-But-2-ene-1,2,3-tricarboxylate (R11264, EC 5.3.3.-). Catalysed by 2-methylaconitate isomerase: prpF (CTT34_06485).
Step 4: (Z)-But-2-ene-1,2,3-tricarboxylate <=> (2S,3R)-3-Hydroxybutane-1,2,3-tricarboxylate. (2S,3R)-3-Hydroxybutane-1,2,3-tricarboxylate <=> (Z)-But-2-ene-1,2,3-tricarboxylate + H2O (R04425, EC 4.2.1.99). Catalysed by aconitate hydratase A / 2-methylisocitrate dehydratase: acnA.
Step 5: (2S,3R)-3-Hydroxybutane-1,2,3-tricarboxylate <=> Succinate. (2S,3R)-3-Hydroxybutane-1,2,3-tricarboxylate <=> Pyruvate + Succinate (R00409, EC 4.1.3.30). Catalysed by isocitrate/methylisocitrate lyase: CTT34_05620; methylisocitrate lyase: CTT34_06470.
Step 6: Succinate <=> Fumarate. Reaction R02164 (CTT34_05450, sdhB, sdhC, sdhD), as in step 8 of reaction sequence 3.
Step 7: Fumarate <=> (S)-Malate. Reaction R01082 (CTT34_09530, aspA), as in step 9 of reaction sequence 3.
Step 8: (S)-Malate <=> Oxaloacetate. Reaction R00342 (CTT34_12325), as in step 10 of reaction sequence 3. Alternatively: Reaction R00361 (mqo), as in step 10 of reaction sequence 3.

## Reaction sequence 14
Step 1: ADP <=> dADP. dADP + Thioredoxin disulfide + H2O <=> Thioredoxin + ADP (R02017, EC 1.17.4.1). Catalysed by ribonucleoside-diphosphate reductase alpha chain: CTT34_00650, CTT34_11105; ribonucleoside-diphosphate reductase beta chain: nrdF (CTT34_11100).
Step 2: dADP <=> dATP. ATP + dADP <=> ADP + dATP (R01137, EC 2.7.4.6). Catalysed by nucleoside-diphosphate kinase: CTT34_03435.
Step 3: New starting compound: GDP <=> dGDP. dGDP + Thioredoxin disulfide + H2O <=> GDP + Thioredoxin (R02019, EC 1.17.4.1). Catalysed by ribonucleoside-diphosphate reductase alpha chain: CTT34_00650, CTT34_11105; ribonucleoside-diphosphate reductase beta chain: nrdF.
Step 4: dGDP <=> dGTP. ATP + dGDP <=> ADP + dGTP (R01857, EC 2.7.4.6). Catalysed by nucleoside-diphosphate kinase: CTT34_03435.
Step 5: New starting compound: CDP <=> dCDP. dCDP + Thioredoxin disulfide + H2O <=> Thioredoxin + CDP (R02024, EC 1.17.4.1). Catalysed by ribonucleoside-diphosphate reductase alpha chain: CTT34_00650, CTT34_11105; ribonucleoside-diphosphate reductase beta chain: nrdF.
Step 6: dCDP <=> dCTP. ATP + dCDP <=> ADP + dCTP (R02326, EC 2.7.4.6). Catalysed by nucleoside-diphosphate kinase: CTT34_03435.
Step 7: New starting compound: UDP <=> dUDP. dUDP + Thioredoxin disulfide + H2O <=> Thioredoxin + UDP (R02018, EC 1.17.4.1). Catalysed by ribonucleoside-diphosphate reductase alpha chain: CTT34_00650, CTT34_11105; ribonucleoside-diphosphate reductase beta chain: nrdF.
Step 8: dUDP <=> dUTP. ATP + dUDP <=> ADP + dUTP (R02331, EC 2.7.4.6). Catalysed by nucleoside-diphosphate kinase: CTT34_03435.

## Reaction sequence 15
Step 1: Phosphoenolpyruvate + D-Erythrose 4-phosphate <=> 2-Dehydro-3-deoxy-D-arabino-heptonate 7-phosphate. Phosphoenolpyruvate + D-Erythrose 4-phosphate + H2O <=> 2-Dehydro-3-deoxy-D-arabino-heptonate 7-phosphate + Orthophosphate (R01826, EC 2.5.1.54). Catalysed by 3-deoxy-7-phosphoheptulonate synthase: CTT34_02910, CTT34_11045.
Step 2: 2-Dehydro-3-deoxy-D-arabino-heptonate 7-phosphate <=> 3-Dehydroquinate. 2-Dehydro-3-deoxy-D-arabino-heptonate 7-phosphate <=> 3-Dehydroquinate + Orthophosphate (R03083, EC 4.2.3.4). Catalysed by 3-dehydroquinate synthase: CTT34_03735.
Step 3: 3-Dehydroquinate <=> 3-Dehydroshikimate. 3-Dehydroquinate <=> 3-Dehydroshikimate + H2O (R03084, EC 4.2.1.10). Catalysed by 3-dehydroquinate dehydratase II: aroQ (CTT34_17705).
Step 4: 3-Dehydroshikimate <=> Shikimate. Shikimate + NADP+ <=> 3-Dehydroshikimate + NADPH + H+ (R02413, EC 1.1.1.25). Catalysed by shikimate dehydrogenase: CTT34_03370.
Step 5: Shikimate <=> Shikimate 3-phosphate. ATP + Shikimate <=> ADP + Shikimate 3-phosphate (R02412, EC 2.7.1.71). Catalysed by shikimate kinase: CTT34_03730.
Step 6: Shikimate 3-phosphate <=> 5-O-(1-Carboxyvinyl)-3-phosphoshikimate. Phosphoenolpyruvate + Shikimate 3-phosphate <=> Orthophosphate + 5-O-(1-Carboxyvinyl)-3-phosphoshikimate (R03460, EC 2.5.1.19). Catalysed by cyclohexadieny/prephenate dehydrogenase / 3-phosphoshikimate 1-carboxyvinyltransferase: CTT34_09810.
Step 7: 5-O-(1-Carboxyvinyl)-3-phosphoshikimate <=> Chorismate. 5-O-(1-Carboxyvinyl)-3-phosphoshikimate <=> Chorismate + Orthophosphate (R01714, EC 4.2.3.5). Catalysed by chorismate synthase: CTT34_06090.

## Reaction sequence 16
Step 1: D-Erythrose 4-phosphate <=> 4-Phospho-D-erythronate. D-Erythrose 4-phosphate + NAD+ + H2O <=> 4-Phospho-D-erythronate + NADH + H+ (R01825, EC 1.2.1.72). Catalysed by D-erythrose 4-phosphate dehydrogenase: gapA (CTT34_00245).
Step 2: 4-Phospho-D-erythronate <=> 2-Oxo-3-hydroxy-4-phosphobutanoate. 4-Phospho-D-erythronate + NAD+ <=> 2-Oxo-3-hydroxy-4-phosphobutanoate + NADH + H+ (R04210, EC 1.1.1.290). Catalysed by erythronate-4-phosphate dehydrogenase: CTT34_05750.
Step 3: 2-Oxo-3-hydroxy-4-phosphobutanoate <=> O-Phospho-4-hydroxy-L-threonine. O-Phospho-4-hydroxy-L-threonine + 2-Oxoglutarate <=> 2-Oxo-3-hydroxy-4-phosphobutanoate + L-Glutamate (R05085, EC 2.6.1.52). Catalysed by phosphoserine aminotransferase: CTT34_09820.
Step 4: O-Phospho-4-hydroxy-L-threonine <=> 2-Amino-3-oxo-4-phosphonooxybutyrate. O-Phospho-4-hydroxy-L-threonine + NAD+ <=> 2-Amino-3-oxo-4-phosphonooxybutyrate + NADH + H+ (R05681, EC 1.1.1.262). Catalysed by 4-hydroxythreonine-4-phosphate dehydrogenase: pdxA (CTT34_14130).
Step 5: 2-Amino-3-oxo-4-phosphonooxybutyrate <=> 3-Amino-2-oxopropyl phosphate. 2-Amino-3-oxo-4-phosphonooxybutyrate <=> 3-Amino-2-oxopropyl phosphate + CO2 (R07406, EC 1.1.1.262). Catalysed by 4-hydroxythreonine-4-phosphate dehydrogenase: pdxA.
Step 6: 3-Amino-2-oxopropyl phosphate <=> Pyridoxine phosphate. 3-Amino-2-oxopropyl phosphate + 1-Deoxy-D-xylulose 5-phosphate <=> Pyridoxine phosphate + Orthophosphate + 2 H2O (R05838, EC 2.6.99.2). Catalysed by pyridoxine 5-phosphate synthase: CTT34_10990.
Step 7: Pyridoxine phosphate <=> Pyridoxal phosphate. Pyridoxine phosphate + Oxygen <=> Hydrogen peroxide + Pyridoxal phosphate (R00278, EC 1.4.3.5). Catalysed by pyridoxamine 5'-phosphate oxidase: pdxH (CTT34_09260).

## Reaction sequence 17
Step 1: D-Fructose 6-phosphate <=> D-Glucosamine 6-phosphate. L-Glutamine + D-Fructose 6-phosphate <=> L-Glutamate + D-Glucosamine 6-phosphate (R00768, EC 2.6.1.16). Catalysed by glutamine---fructose-6-phosphate transaminase (isomerizing): glmS (CTT34_18020).
Step 2: D-Glucosamine 6-phosphate <=> alpha-D-Glucosamine 1-phosphate. alpha-D-Glucosamine 1-phosphate <=> D-Glucosamine 6-phosphate (R02060, EC 5.4.2.10). Catalysed by phosphoglucosamine mutase: CTT34_01810.
Step 3: alpha-D-Glucosamine 1-phosphate <=> N-Acetyl-alpha-D-glucosamine 1-phosphate. Acetyl-CoA + alpha-D-Glucosamine 1-phosphate <=> CoA + N-Acetyl-alpha-D-glucosamine 1-phosphate (R05332, EC 2.3.1.157). Catalysed by bifunctional UDP-N-acetylglucosamine pyrophosphorylase / glucosamine-1-phosphate N-acetyltransferase: glmU (CTT34_18025).
Step 4: N-Acetyl-alpha-D-glucosamine 1-phosphate <=> UDP-N-acetyl-alpha-D-glucosamine. UTP + N-Acetyl-alpha-D-glucosamine 1-phosphate <=> Diphosphate + UDP-N-acetyl-alpha-D-glucosamine (R00416, EC 2.7.7.23). Catalysed by bifunctional UDP-N-acetylglucosamine pyrophosphorylase / glucosamine-1-phosphate N-acetyltransferase: glmU.
Step 5: UDP-N-acetyl-alpha-D-glucosamine <=> UDP-N-acetyl-3-(1-carboxyvinyl)-D-glucosamine. Phosphoenolpyruvate + UDP-N-acetyl-alpha-D-glucosamine <=> UDP-N-acetyl-3-(1-carboxyvinyl)-D-glucosamine + Orthophosphate (R00660, EC 2.5.1.7). Catalysed by UDP-N-acetylglucosamine 1-carboxyvinyltransferase: murA (CTT34_11510).
Step 6: UDP-N-acetyl-3-(1-carboxyvinyl)-D-glucosamine <=> UDP-N-acetylmuramate. UDP-N-acetylmuramate + NAD+ <=> UDP-N-acetyl-3-(1-carboxyvinyl)-D-glucosamine + NADH + H+ (R03191, EC 1.3.1.98). Catalysed by UDP-N-acetylmuramate dehydrogenase: CTT34_11255. Alternatively: UDP-N-acetylmuramate + NADP+ <=> UDP-N-acetyl-3-(1-carboxyvinyl)-D-glucosamine + NADPH + H+ (R03192, EC 1.3.1.98). Catalysed by UDP-N-acetylmuramate dehydrogenase: CTT34_11255.

## Reaction sequence 18
Step 1: Chorismate <=> Anthranilate. Chorismate + Ammonia <=> Anthranilate + Pyruvate + H2O (R00985, EC 4.1.3.27). Catalysed by anthranilate synthase component I: CTT34_10930; anthranilate synthase component II: CTT34_06400, CTT34_10935. Alternatively: Chorismate + L-Glutamine <=> Anthranilate + Pyruvate + L-Glutamate (R00986, EC 4.1.3.27). Catalysed by anthranilate synthase component I: CTT34_10930; anthranilate synthase component II: CTT34_06400, CTT34_10935.
Step 2: Anthranilate <=> N-(5-Phospho-D-ribosyl)anthranilate. N-(5-Phospho-D-ribosyl)anthranilate + Diphosphate <=> Anthranilate + 5-Phospho-alpha-D-ribose 1-diphosphate (R01073, EC 2.4.2.18). Catalysed by anthranilate phosphoribosyltransferase: trpD (CTT34_06405).
Step 3: N-(5-Phospho-D-ribosyl)anthranilate <=> 1-(2-Carboxyphenylamino)-1-deoxy-D-ribulose 5-phosphate (R03509, EC 5.3.1.24). Catalysed by phosphoribosylanthranilate isomerase: CTT34_07945.
Step 4: 1-(2-Carboxyphenylamino)-1-deoxy-D-ribulose 5-phosphate <=> Indoleglycerol phosphate. 1-(2-Carboxyphenylamino)-1-deoxy-D-ribulose 5-phosphate <=> Indoleglycerol phosphate + CO2 + H2O (R03508, EC 4.1.1.48). Catalysed by indole-3-glycerol phosphate synthase: CTT34_06410.
Step 5: Indoleglycerol phosphate <=> L-Tryptophan. L-Serine + Indoleglycerol phosphate <=> L-Tryptophan + D-Glyceraldehyde 3-phosphate + H2O (R02722, EC 4.2.1.20). Catalysed by tryptophan synthase alpha chain: CTT34_07955, CTT34_13125; tryptophan synthase beta chain: trpB (CTT34_07950), trpB (CTT34_13130).

## Reaction sequence 19
Step 1: L-Glutamate <=> N-Acetyl-L-glutamate. Acetyl-CoA + L-Glutamate <=> CoA + N-Acetyl-L-glutamate (R00259, EC 2.3.1.1). Catalysed by glutamate N-acetyltransferase / amino-acid N-acetyltransferase: CTT34_11320; amino-acid N-acetyltransferase: CTT34_03955.
Step 2: N-Acetyl-L-glutamate <=> N-Acetyl-L-glutamate 5-phosphate. ATP + N-Acetyl-L-glutamate <=> ADP + N-Acetyl-L-glutamate 5-phosphate (R02649, EC 2.7.2.8). Catalysed by acetylglutamate kinase: argB (CTT34_02695).
Step 3: N-Acetyl-L-glutamate 5-phosphate <=> N-Acetyl-L-glutamate 5-semialdehyde. N-Acetyl-L-glutamate 5-semialdehyde + Orthophosphate + NADP+ <=> N-Acetyl-L-glutamate 5-phosphate + NADPH + H+ (R03443, EC 1.2.1.38). Catalysed by N-acetyl-gamma-glutamyl-phosphate reductase: CTT34_18135.
Step 4: N-Acetyl-L-glutamate 5-semialdehyde <=> N-Acetylornithine. N-Acetylornithine + 2-Oxoglutarate <=> N-Acetyl-L-glutamate 5-semialdehyde + L-Glutamate (R02283, EC 2.6.1.11). Catalysed by acetylornithine/N-succinyldiaminopimelate aminotransferase: CTT34_13465.
Step 5: N-Acetylornithine <=> L-Ornithine. N-Acetylornithine + H2O <=> Acetate + L-Ornithine (R00669, EC 3.5.1.16). Catalysed by acetylornithine deacetylase: argE (CTT34_01205). Alternatively: N-Acetylornithine + L-Glutamate <=> L-Ornithine + N-Acetyl-L-glutamate (R02282, EC 2.3.1.35). Catalysed by glutamate N-acetyltransferase / amino-acid N-acetyltransferase: CTT34_11320.

## Reaction sequence 20
Step 1: Acetyl-CoA + Oxaloacetate <=> Citrate. Reaction R00351 (gltA, CTT34_06475), as in step 1 of reaction sequence 3.
Step 2: Citrate <=> cis-Aconitate. Reaction R01325 (acnA), as in step 2 of reaction sequence 3.
Step 3: cis-Aconitate <=> Isocitrate. Reaction R01900 (acnA), as in step 2 of reaction sequence 3.
Step 4: Isocitrate <=> Glyoxylate. Isocitrate <=> Succinate + Glyoxylate (R00479, EC 4.1.3.1). Catalysed by isocitrate/methylisocitrate lyase: CTT34_05620.
Step 5: Acetyl-CoA + Glyoxylate <=> (S)-Malate. (S)-Malate + CoA <=> Acetyl-CoA + H2O + Glyoxylate (R00472, EC 2.3.3.9). Catalysed by malate synthase: CTT34_17275.
Step 6: (S)-Malate <=> Oxaloacetate. Reaction R00342 (CTT34_12325), as in step 10 of reaction sequence 3.

## Reaction sequence 21
Step 1: L-Aspartate <=> Iminoaspartate. L-Aspartate + Oxygen <=> Iminoaspartate + Hydrogen peroxide (R00481, EC 1.4.3.16). Catalysed by L-aspartate oxidase: nadB (CTT34_06525).
Step 2: Iminoaspartate <=> Quinolinate. Quinolinate + 2 H2O + Orthophosphate <=> Iminoaspartate + Glycerone phosphate (R04292, EC 2.5.1.72). Catalysed by quinolinate synthase: CTT34_14980.
Step 3: Quinolinate <=> Nicotinate D-ribonucleotide. Nicotinate D-ribonucleotide + Diphosphate + CO2 <=> Quinolinate + 5-Phospho-alpha-D-ribose 1-diphosphate (R03348, EC 2.4.2.19). Catalysed by nicotinate-nucleotide pyrophosphorylase (carboxylating): CTT34_14930, CTT34_16710.
Step 4: Nicotinate D-ribonucleotide <=> Deamino-NAD+. ATP + Nicotinate D-ribonucleotide <=> Diphosphate + Deamino-NAD+ (R03005, EC 2.7.7.1, 2.7.7.18). Catalysed by nicotinate-nucleotide adenylyltransferase: CTT34_07685; bifunctional NMN adenylyltransferase/nudix hydrolase: CTT34_09515.
Step 5: Deamino-NAD+ <=> NAD+. ATP + Deamino-NAD+ + Ammonia <=> AMP + Diphosphate + NAD+ (R00189, EC 6.3.1.5). Catalysed by NAD+ synthase: CTT34_13655. Alternatively: ATP + Deamino-NAD+ + L-Glutamine + H2O <=> AMP + Diphosphate + NAD+ + L-Glutamate (R00257, EC 6.3.5.1). Catalysed by NAD+ synthase (glutamine-hydrolysing): CTT34_15605.

## Reaction sequence 22
Step 1: L-Aspartate <=> 4-Phospho-L-aspartate. Reaction R00480 (CTT34_03795), as in step 1 of reaction sequence 7.
Step 2: 4-Phospho-L-aspartate <=> L-Aspartate 4-semialdehyde. Reaction R02291 (asd), as in step 2 of reaction sequence 7.

Name of this pathway: Metabolic pathways - Vreelandella aquamarina SCSIO 43005
KEGG pathway hmd01100
